Bordetella_SEED_model (cristalzucsd/Achromobacter_xylosoxidans): Streptomycin biosynthesis
Organism: Achromobacter
6 reactions and 10 genes.
The model file names no subsystems; reactions are grouped by the subsystem or pathway that their identifiers have in BiGG, VMH, KEGG or MetaCyc, so a group may be only a fragment of its pathway.

1. dTTP:alpha-D-glucose-1-phosphate thymidylyltransferase, EC 2.7.7.24
   Glucose-1-phosphate + TTP <-> PPi + dTDPglucose  (cytosol_0)
   Genes: fig|222.273.peg.947 or fig|222.273.peg.5928

2. dTDPglucose 4,6-hydro-lyase, EC 4.2.1.46
   dTDPglucose -> H2O + dTDP-4-oxo-6-deoxy-D-glucose  (cytosol_0)
   Genes: fig|222.273.peg.5931 or fig|222.273.peg.5930

3. dTDP-4-dehydro-6-deoxy-D-glucose 3,5-epimerase, EC 5.1.3.13
   dTDP-4-oxo-6-deoxy-D-glucose <-> dTDP-4-oxo-L-rhamnose  (cytosol_0)
   Genes: fig|222.273.peg.5927

4. dTDP-6-deoxy-L-mannose:NADP+ 4-oxidoreductase, EC 1.1.1.133
   NADP + dTDP-rhamnose <-> NADPH + H+ + dTDP-4-oxo-L-rhamnose  (cytosol_0)
   Genes: (fig|222.273.peg.2192 or fig|222.273.peg.5929) or (fig|222.273.peg.5929 or fig|222.273.peg.2192)

5. 1D 1 Guanidino 3 amino 1 3 dideoxy scyllo inositol pyruvate aminotransferase, EC 2.6.1.56
   Pyruvate + 1D-1-Guanidino-3-amino-1,3-dideoxy-scyllo-inositol <-> L-Alanine + 1D-1-Guanidino-1-deoxy-3-dehydro-scyllo-inositol  (cytosol_0)
   Genes: fig|222.273.peg.5947

6. 1D myo Inositol 3 phosphate phosphohydrolase, EC 3.1.3.25
   H2O + Inositol 3-phosphate -> Phosphate + L-Inositol  (cytosol_0)
   Genes: fig|222.273.peg.913 or fig|222.273.peg.4434

Genes: fig|222.273.peg.5927, fig|222.273.peg.5931, fig|222.273.peg.5930, fig|222.273.peg.947, fig|222.273.peg.5928, fig|222.273.peg.5947, fig|222.273.peg.913, fig|222.273.peg.4434, fig|222.273.peg.2192, fig|222.273.peg.5929